Path2Models BMID000000142590: Linoleic acid metabolism
Organism: Corynebacterium pseudotuberculosis 31
1 reaction and 1 gene.
The model assigns no subsystems; reactions are grouped by the KEGG pathway of their KEGG reaction, so a group may be only a fragment of its pathway. Arrows are two-way because the pipeline did not curate directions.

reaction | equation | compartment | EC | gene rule | PMID
MNXR60361_i: Linoleoyl-CoA,hydrogen-donor:oxygen oxidoreductase | 2 H2O + gamma-linolenate + an oxidized electron acceptor <=> AH2 + linoleate + dioxygen | intracellular | 1.14.19.-, 1.14.19.3 | Cp31_0536 | -